Common Pathway For Synthesis of Aromatic Compounds (DAHP synthase to chorismate) in Geobacillus kaustophilus HTA426
Subsystem of Geobacillus kaustophilus HTA426 SEED model (ModelSEED/ProjectNotebooks), a genome-scale metabolic model of Geobacillus kaustophilus HTA426. It holds 7 reactions and 7 genes.

1. Phosphoenolpyruvate:D-erythrose-4-phosphate (rxn01332), EC 2.5.1.54
   H2O + Phosphoenolpyruvate + D-Erythrose4-phosphate → Phosphate + H+ + DAHP  (cytosol)
   Genes: peg.3075

2. 2-Dehydro-3-deoxy-D-arabino-heptonate 7-phosphate phosphate-lyase (rxn02212), EC 4.2.3.4
   DAHP → Phosphate + H+ + 5-Dehydroquinate  (cytosol)
   Genes: peg.1016

3. 3-Dehydroquinate hydro-lyase (rxn02213), EC 4.2.1.10
   5-Dehydroquinate → H2O + 3-Dehydroshikimate  (cytosol)
   Genes: peg.906

4. Shikimate:NADP+ 5-oxidoreductase (rxn01740), EC 1.1.1.25
   NADP + Shikimate ⇌ NADPH + H+ + 3-Dehydroshikimate  (cytosol)
   Genes: peg.2616

5. ATP:shikimate 3-phosphotransferase (rxn01739), EC 2.7.1.71
   ATP + Shikimate ⇌ ADP + 3-phosphoshikimate  (cytosol)
   Genes: peg.905

6. Phosphoenolpyruvate:3-phosphoshikimate (rxn02476), EC 2.5.1.19
   Phosphoenolpyruvate + 3-phosphoshikimate ⇌ Phosphate + H+ + 5-O--1-Carboxyvinyl-3-phosphoshikimate  (cytosol)
   Genes: peg.1006

7. 5-O-(1-Carboxyvinyl)-3-phosphoshikimate phosphate-lyase (rxn01255), EC 4.2.3.5
   5-O--1-Carboxyvinyl-3-phosphoshikimate → Phosphate + H+ + Chorismate  (cytosol)
   Genes: peg.1017

Genes: peg.1006, peg.1016, peg.3075, peg.905, peg.2616, peg.906, peg.1017